AGORA2 Streptococcus agalactiae CCUG 30636: Valine, leucine, and isoleucine metabolism
Organism: Streptococcus agalactiae CCUG 30636
12 reactions and 6 genes.

- H+ + 2 Pyruvate => (S)-2-Acetolactate + CO2 in the cytosol. acetolactate synthase (EC 2.2.1.6), encoded by alsS [WP_000140344.1].
- H+ + Pyruvate + Thiamine diphosphate => CO2 + Hydroxy ethyl Thiamin diphosphate in the cytosol. pyruvatethiamin diphosphate acetaldehydetransferase (EC 2.2.1.6), encoded by SAG0057_RS114170 or alsS [WP_000140344.1].
- 3-hydroxy-2-methylpropanoate + NAD+ => 2-methyl-3-oxopropanoate + H+ + NADH in the cytosol. 3 hydroxyisobutyrate dehydrogenase (EC 1.1.1.31), encoded by SAG0057_RS117310.
- 2-Oxoglutarate + L-isoleucine <=> 3-methyl-2-oxopentanoate + L-glutamate in the cytosol. Isoleucine Transaminase (EC 2.6.1.42), encoded by 1105257.3.1108_18.peg.
- 3-methyl-2-oxopentanoate + CoA + NAD+ => 2-methylbutanoyl-CoA(4-) + CO2 + NADH in the cytosol. 2-oxoisovalerate dehydrogenase (acylating; 3-methyl-2-oxopentanoate) (EC 1.2.1.25), no gene assigned.
- 2-Oxoglutarate + L-leucine <=> 4-methyl-2-oxopentanoate + L-glutamate in the cytosol. Leucine Transaminase (EC 2.6.1.42, 2.6.1.6, 2.6.1.67), encoded by 1105257.3.1108_18.peg.
- 4-methyl-2-oxopentanoate + CoA + NAD+ <=> CO2 + Isovaleryl-CoA + NADH in the cytosol. 2-oxoisovalerate dehydrogenase (acylating; 4-methyl-2-oxopentaoate) (EC 1.2.1.25), no gene assigned.
- 2-Oxoglutarate + L-valine <=> 3-methyl-2-oxobutanoate + L-glutamate in the cytosol. Valine Transaminase (EC 2.6.1.42, 2.6.1.6), encoded by 1105257.3.1108_18.peg.
- (S)-2-Aceto-2-hydroxybutanoate + H+ + NADPH <=> (R)-2,3-Dihydroxy-3-methylpentanoate + NADP+ in the cytosol. ketol-acid reductoisomerase (2-Acetolactate) (EC 1.1.1.86), no gene assigned.
- (R)-2,3-Dihydroxy-3-methylpentanoate => 3-methyl-2-oxopentanoate + H2O in the cytosol. Dihydroxy-acid dehydratase (2,3-dihydroxy-3-methylpentanoate) (EC 4.2.1.9), no gene assigned.
- 2-methylacetoacetyl-CoA(4-) + CoA => Acetyl-CoA + Propanoyl-CoA in the cytosol. 2-Methylacetyl-CoA thiolase (EC 2.3.1.16), encoded by SAG0057_RS119620.
- L-erythro-3-Methylmalyl-CoA <=> H2O + H+ + Mesaconyl-CoA in the cytosol. (2R,3S)-2-methylmalyl-CoA hydro-lyase (2-methylfumaryl-CoA-forming), encoded by WP_000667365.1.

Genes: alsS, SAG0057_RS114170, SAG0057_RS117310, 1105257.3.1108_18.peg, SAG0057_RS119620, WP_000667365.1